AGORA2 Streptococcus pneumoniae SP11 BS70: Urea cycle
Organism: Streptococcus pneumoniae SP11 BS70
4 reactions and 2 genes.

1. L-Glutamate 5-Semialdehyde Dehydratase (Spontaneous) (G5SADs)
   L-Glutamate 5-semialdehyde -> 1-Pyrroline-5-carboxylate + Water + proton  (cytosol)
   Rhea 28237; KEGG R03314; MetaNetX MNXR99897

2. ornithine carbamoyltransferase (OCBT), EC 2.1.3.3
   Carbamoyl phosphate + Ornithine <-> L-citrulline + proton + hydrogenphosphate  (cytosol)
   Genes: 406559.5.1382_21.peg
   MetaNetX MNXR51003

3. Ornithine Decarboxylase (ORNDC), EC 4.1.1.17
   proton + Ornithine -> Carbon dioxide + Putrescine  (cytosol)
   Rhea 22967; KEGG R00670; MetaNetX MNXR102209

4. Spermidine Synthase (SPMS), EC 2.5.1.16
   S-Adenosylmethioninamine + Putrescine -> 5-Methylthioadenosine + proton + Spermidine  (cytosol)
   Genes: CGSSP11BS70_RS14805
   KEGG R01920; MetaNetX MNXR95860